One subsystem of blankName (saracardoso/Metabolic_Models), a genome-scale metabolic model of Homo sapiens: 62 reactions and 22 genes.

- H2O + palmitoyl-CoA → CoA + H+ + palmitate in the peroxisome. MAR00709 (EC 3.1.2.2, 3.1.2.22), encoded by ACOT7 or ACOT2 or PPT1 or BAAT or ACOT4 or ACOT1 or ACOT6 or PPT2 or EGFL8. PMID 10092594, 6151837. Closed in the default model.
- dodecanoyl-[ACP] + H2O → [ACP] + H+ + lauric acid in the cytosol. MAR02172 (EC 3.1.2.14, 3.1.2.21), encoded by OLAH or FASN. Closed in the default model.
- [ACP] + acetyl-CoA → acetyl-[ACP] + CoA in the cytosol. MAR02150 (EC 2.3.1.85), encoded by FASN. PMID 11750882, 4452359, 6137188, 7567999, 7834997, 8962082.
- [ACP] + malonyl-CoA → CoA + malonyl-[ACP] in the cytosol. MAR02151 (EC 2.3.1.85, 2.3.1.39), encoded by MCAT or FASN. PMID 11750882, 12882974, 4452359, 6137188, 7567999, 7834997, 8962082.
- H+ + hexadecanoyl-[ACP] + malonyl-[ACP] → [ACP] + CO2 + 3-Oxostearoyl-ACP in the cytosol. 3-Oxoacyl-Acp Synthase, Mitochondrial Polyunsaturated Fatty Acid Biosynthesis (EC 2.3.1.85), encoded by OXSM. PMID 11750882, 4452359, 6137188, 7567999, 7834997, 8962082.
- H+ + NADPH + 3-Oxostearoyl-ACP → NADP+ + 3-Hydroxystearoyl-ACP in the cytosol. Fatty Acid Synthase Polyunsaturated Fatty Acid Biosynthesis (EC 2.3.1.85), encoded by FASN. PMID 11750882, 4452359, 6137188, 7567999, 7834997, 8962082.
- 3-Hydroxystearoyl-ACP → H2O + (2E)-Octadecenoyl-ACP in the cytosol. Fatty Acid Synthase Polyunsaturated Fatty Acid Biosynthesis (EC 2.3.1.85), encoded by FASN. PMID 7567999.
- H+ + NADPH + (2E)-Octadecenoyl-ACP → NADP+ + Stearoyl-ACP in the cytosol. Fatty Acid Synthase Polyunsaturated Fatty Acid Biosynthesis (EC 2.3.1.85), encoded by FASN. PMID 7567999.
- H2O + Stearoyl-ACP → [ACP] + H+ + stearate in the cytosol. Oleoyl-Acp Hydrolase (EC 2.3.1.85), encoded by OLAH. PMID 7567999.
- H2O + tetradecanoyl-[ACP] → [ACP] + H+ + myristic acid in the cytosol. MAR02177 (EC 3.1.2.14, 2.3.1.85), encoded by OLAH or FASN. Closed in the default model.
- H2O + hexadecanoyl-[ACP] → [ACP] + H+ + palmitate in the cytosol. MAR02182 (EC 3.1.2.14, 2.3.1.85), encoded by OLAH or FASN. PMID 7567999. Closed in the default model.
- 3 H+ + malonyl-CoA + 2 NADPH + palmitate → CO2 + CoA + H2O + 2 NADP+ + stearate in the cytosol. Fas180 (EC 2.7.1.91), no gene assigned. PMID 22041191. Closed in the default model.
- H2O + tridecanoyl-[ACP] → [ACP] + H+ + tridecylic acid in the cytosol. MAR02248 (EC 3.1.2.14, 2.3.1.85), encoded by OLAH or FASN. Closed in the default model.
- H2O + pentadecanoyl-[ACP] → [ACP] + H+ + pentadecylic acid in the cytosol. MAR02253 (EC 3.1.2.14, 2.3.1.85), encoded by OLAH or FASN. Closed in the default model.
- H2O + heptadecanoyl-[ACP] → [ACP] + H+ + margaric acid in the cytosol. MAR02258 (EC 3.1.2.14, 2.3.1.85), encoded by OLAH or FASN. Closed in the default model.
- H+ + linolenoyl-CoA + NADH + O2 → (6Z,9Z,12Z,15Z)-octadecatetraenoyl-CoA + 2 H2O + NAD+ in the cytosol. Fatty Acyl Coenzyme A Desaturase (N-C18:2CoA -> N-C18:3CoA) (EC 1.14.19.1), encoded by FADS2. Closed in the default model.
- (6Z,9Z,12Z,15Z)-octadecatetraenoyl-CoA + 5 H+ + malonyl-CoA + 4 NADPH + O2 → (8Z,11Z,14Z,17Z)-eicosatetraenoyl-CoA + CO2 + CoA + 3 H2O + 4 NADP+ in the cytosol. Fatty-Acyl Coenzyme A Elongation (N-C20:4CoA) (EC 2.3.1.86), encoded by ELOVL5 or ELOVL4 or ELOVL6 or ELOVL2. PMID 11138005, 15189125. Closed in the default model.
- (8Z,11Z,14Z,17Z)-eicosatetraenoyl-CoA + H+ + NADH + O2 → (5Z,8Z,11Z,14Z,17Z)-eicosapentaenoyl-CoA + 2 H2O + NAD+ in the cytosol. Fatty Acyl Coenzyme A Desaturase (N-C20:4CoA -> N-C20:5CoA) (EC 1.14.19.1), encoded by FADS1.
- (5Z,8Z,11Z,14Z,17Z)-eicosapentaenoyl-CoA + 5 H+ + malonyl-CoA + 4 NADPH + O2 → (7Z,10Z,13Z,16Z,19Z)-docosapentaenoyl-CoA + CO2 + CoA + 3 H2O + 4 NADP+ in the cytosol. Fatty-Acyl Coenzyme A Elongation (N-C20:5CoA) (EC 2.3.1.86), encoded by ELOVL5 or ELOVL4 or ELOVL6 or ELOVL2. PMID 11138005, 15189125. Closed in the default model.
- H+ + linoleoyl-CoA + NADH + O2 → gamma-linolenoyl-CoA + 2 H2O + NAD+ in the cytosol. Fatty Acyl Coenzyme A Desaturase (N-C18:2CoA -> N-C18:3CoA) (EC 1.14.99.25), encoded by FADS2 or FADS1. Closed in the default model.
- gamma-linolenoyl-CoA + 5 H+ + malonyl-CoA + 4 NADPH + O2 → CO2 + CoA + dihomo-gamma-linolenoyl-CoA + 3 H2O + 4 NADP+ in the cytosol. Fatty-Acyl Coenzyme A Elongation (N-C18:3CoA) (EC 2.3.1.86), encoded by ELOVL5 or ELOVL4 or ELOVL6 or ELOVL2. PMID 11138005, 15189125. Closed in the default model.
- dihomo-gamma-linolenoyl-CoA + H+ + NADH + O2 → arachidonyl-CoA + 2 H2O + NAD+ in the cytosol. Fatty Acyl Coenzyme A Desaturase (N-C20:3CoA -> N-C20:4CoA) (EC 1.14.19.1), encoded by FADS1.
- arachidonyl-CoA + 5 H+ + malonyl-CoA + 4 NADPH + O2 → (7Z,10Z,13Z,16Z)-docosatetraenoyl-CoA + CO2 + CoA + 3 H2O + 4 NADP+ in the cytosol. Fatty-Acyl Coenzyme A Elongation (N-C20:4CoA) (EC 2.3.1.86), encoded by ELOVL5 or ELOVL4 or ELOVL6 or ELOVL2. PMID 11138005, 15189125. Closed in the default model.
- H+ + NADH + O2 + (7Z,10Z,13Z,16Z)-docosatetraenoyl-CoA → (4Z,7Z,10Z,13Z,16Z)-docosapentaenoyl-CoA + 2 H2O + NAD+ in the peroxisome. Fatty Acyl Coenzyme A Desaturase (N-C22:4CoA -> N-C22:5CoA) (EC 1.14.19.1), no gene assigned.
- H+ + NADH + O2 + (7Z,10Z,13Z,16Z,19Z)-docosapentaenoyl-CoA → (4Z,7Z,10Z,13Z,16Z,19Z)-docosahexaenoyl-CoA + 2 H2O + NAD+ in the peroxisome. Fatty Acyl Coenzyme A Desaturase (N-C22:5CoA -> N-C22:6CoA) (EC 1.14.19.1), no gene assigned.
- acetyl-CoA + 9 H+ + 3 malonyl-CoA + 6 NADPH → 3 CO2 + 3 CoA + 3 H2O + 6 NADP+ + octanoyl-CoA in the cytosol. Fatty Acyl Coenzyme A Synthase (N-C8:0CoA), Lumped Reaction (EC 2.3.1.86), encoded by FASN. PMID 11756679, 15507492, 2669958. Closed in the default model.
- 3 H+ + malonyl-CoA + 2 NADPH + octanoyl-CoA → CO2 + CoA + decanoyl-CoA + H2O + 2 NADP+ in the cytosol. Fatty Acyl Coenzyme A Synthase (N-C10:0CoA) (EC 2.3.1.86), no gene assigned. PMID 11756679, 15507492, 2669958. Closed in the default model.
- decanoyl-CoA + 3 H+ + malonyl-CoA + 2 NADPH → CO2 + CoA + H2O + lauroyl-CoA + 2 NADP+ in the cytosol. Fatty-Acyl Coenzyme A Synthase (N-C12:0CoA) (EC 2.3.1.86), no gene assigned. PMID 11756679, 15507492. Closed in the default model.
- 3 H+ + lauroyl-CoA + malonyl-CoA + 2 NADPH → CO2 + CoA + H2O + myristoyl-CoA + 2 NADP+ in the cytosol. Fatty-Acyl Coenzyme A Synthase (N-C14:0CoA) (EC 2.3.1.86), no gene assigned. PMID 11756679, 15507492, 2669958. Closed in the default model.
- 3 H+ + malonyl-CoA + myristoyl-CoA + 2 NADPH → CO2 + CoA + H2O + 2 NADP+ + palmitoyl-CoA in the cytosol. Fatty-Acyl Coenzyme A Synthase (N-C16:0CoA) (EC 2.3.1.86), no gene assigned. PMID 11756679, 15507492, 2669958. Closed in the default model.
- H+ + NADH + O2 + palmitoyl-CoA → 2 H2O + NAD+ + palmitoleoyl-CoA in the cytosol. Palmitoyl Coenzyme A Desaturase (N-C16:0CoA -> N-C16:1CoA) (EC 1.14.19.1), encoded by SCD. PMID 14967823.
- H+ + malonyl-CoA + palmitoleoyl-CoA → CO2 + CoA + 3-Oxo-Cis-9-Octadecenoyl Coenzyme A in the cytosol. RE3241C (EC 2.3.1.16), encoded by ELOVL5 or ELOVL4 or ELOVL6 or ELOVL2. PMID 10970790. Closed in the default model.
- H+ + NADPH + 3-Oxo-Cis-9-Octadecenoyl Coenzyme A → NADP+ + 3(S)-Hydroxy-Cis-9-Octadecenoyl Coenzyme A in the cytosol. RE3242C (EC 2.3.1.16), no gene assigned. PMID 10970790. Closed in the default model.
- 3(S)-Hydroxy-Cis-9-Octadecenoyl Coenzyme A → H2O + Trans,Cis-2,9-Octadecadienoyl Coenzyme A in the cytosol. RE3243C (EC 4.2.1.17), no gene assigned. PMID 10970790, 11567032, 2114179. Closed in the default model.
- H+ + NADPH + Trans,Cis-2,9-Octadecadienoyl Coenzyme A → NADP+ + oleoyl-CoA in the cytosol. RE3244C (EC 5.1.99.4), no gene assigned. PMID 10970790. Closed in the default model.
- H+ + NADH + O2 + oleoyl-CoA → (6Z,9Z)-octadecadienoyl-CoA + 2 H2O + NAD+ in the cytosol. Fatty Acyl Coenzyme A Desaturase (N-C18:1CoA -> N-C18:2CoA) (EC 1.14.99.25), encoded by FADS2. Closed in the default model.
- 3 H+ + malonyl-CoA + 2 NADPH + palmitoyl-CoA → CO2 + CoA + H2O + 2 NADP+ + stearoyl-CoA in the cytosol. Fatty-Acyl Coenzyme A Synthase (N-C18:0CoA) (EC 2.3.1.86), no gene assigned. PMID 11756679, 15507492, 2669958. Closed in the default model.
- H+ + NADH + O2 + stearoyl-CoA → 2 H2O + NAD+ + oleoyl-CoA in the cytosol. Stearoyl Coenzyme A Desaturase (N-C18:0CoA -> N-C18:1CoA) (EC 1.14.19.1), encoded by SCD. PMID 14967823.
- H+ + NADH + O2 + stearoyl-CoA → 2 H2O + NAD+ + 11-Octadecenoyl Coenzyme A in the cytosol. Stearoyl Coenzyme A Desaturase (N-C18:0CoA -> N-C18:1CoA) (EC 1.14.19.1), encoded by SCD. PMID 14967823.
- H+ + NADH + O2 + 11-Octadecenoyl Coenzyme A → (6Z,9Z)-octadecadienoyl-CoA + 2 H2O + NAD+ in the cytosol. Fatty Acyl Coenzyme A Desaturase (N-C18:1CoA -> N-C18:2CoA) (EC 1.14.19.1), encoded by FADS2. Closed in the default model.
- H+ + NADH + O2 + stearoyl-CoA → (2E)-octadecenoyl-CoA + 2 H2O + NAD+ in the cytosol. Stearoyl Coenzyme A Desaturase (N-C18:0CoA -> N-C18:1CoA) (EC 1.14.19.1), encoded by SCD. PMID 14967823.
- (2E)-octadecenoyl-CoA + H+ + NADH + O2 → (6Z,9Z)-octadecadienoyl-CoA + 2 H2O + NAD+ in the cytosol. Fatty Acyl Coenzyme A Desaturase (N-C18:1CoA -> N-C18:2CoA) (EC 1.14.99.25), encoded by FADS2. Closed in the default model.
- H+ + myristoyl-CoA + NADH + O2 → 2 H2O + NAD+ + Tetradecenoyl Coenzyme A (N-C14:1) in the cytosol. Desaturation of Myristic Acid to 9-Tetradecenoic Acid (EC 1.14.19.1), encoded by FADS2. Closed in the default model.
- acetyl-CoA + 20 H+ + 7 malonyl-CoA + 14 NADPH → 7 CO2 + 8 CoA + 6 H2O + 14 NADP+ + palmitate in the cytosol. B-Ketoacyl Synthetase (Palmitate, N-C16:0) (EC 2.3.1.85), no gene assigned. PMID 11756679, 15507492, 2669958. Closed in the default model.
- HMA + NADP+ → 3-oxotetradecanoyl-[ACP] + H+ + NADPH in the cytosol. (3R)-3-Hydroxytetradecanoyl-[Acyl-Carrier-Protein]:NADP+ Oxidoreductase Fatty Acid Biosynthesis (EC 2.3.1.85), encoded by FASN. PMID 11750882, 4452359, 6137188, 7567999, 7834997, 8962082. Closed in the default model.
- H+ + malonyl-CoA + eicosanoyl-CoA → CO2 + CoA + 3-oxodocosanoyl-CoA in the extracellular. RE0569E, encoded by LOXL2. PMID 10479480. Closed in the default model.
- H+ + malonyl-CoA + palmitoleoyl-CoA → CO2 + CoA + 3-Oxo-Cis-9-Octadecenoyl Coenzyme A in the endoplasmic reticulum. RE3241R (EC 2.3.1.16), encoded by ELOVL5 or ELOVL1 or ELOVL6 or ELOVL2. PMID 10970790.
- H+ + NADPH + 3-Oxo-Cis-9-Octadecenoyl Coenzyme A ⇌ NADP+ + 3(S)-Hydroxy-Cis-9-Octadecenoyl Coenzyme A in the endoplasmic reticulum. RE3242R (EC 4.2.1.17), encoded by ELOVL1. PMID 10970790.
- 3(S)-Hydroxy-Cis-9-Octadecenoyl Coenzyme A ⇌ H2O + Trans,Cis-2,9-Octadecadienoyl Coenzyme A in the endoplasmic reticulum. RE3243R (EC 4.2.1.17), encoded by ELOVL1. PMID 10970790, 11567032, 2114179.
- H+ + NADPH + Trans,Cis-2,9-Octadecadienoyl Coenzyme A ⇌ NADP+ + oleoyl-CoA in the endoplasmic reticulum. RE3244R, encoded by ELOVL1. PMID 10970790.
- H+ + malonyl-CoA + oleoyl-CoA → CO2 + CoA + 3-oxo-11-cis-eicosenoyl-CoA in the endoplasmic reticulum. RE3224R, encoded by ELOVL5 or ELOVL1 or ELOVL6 or ELOVL2. PMID 10970790.
- H+ + NADPH + 3-oxo-11-cis-eicosenoyl-CoA ⇌ NADP+ + 3(S)-hydroxy-11-cis-eicosenoyl-CoA in the endoplasmic reticulum. RE3227R, encoded by ELOVL1. PMID 10970790.
- 3(S)-hydroxy-11-cis-eicosenoyl-CoA ⇌ H2O + trans,cis-2,11-eicosadienoyl-CoA in the endoplasmic reticulum. RE3228R, encoded by ELOVL1. PMID 10970790.
- H+ + NADPH + trans,cis-2,11-eicosadienoyl-CoA ⇌ (11Z)-eicosenoyl-CoA + NADP+ in the endoplasmic reticulum. RE3229R, encoded by ELOVL1. PMID 10970790.
- (11Z)-eicosenoyl-CoA + H+ + malonyl-CoA → CO2 + CoA + 3-oxo-13cis-docosenoyl-CoA in the endoplasmic reticulum. RE3225R, encoded by ELOVL5 or ELOVL1 or ELOVL6 or ELOVL2. PMID 10970790.
- H+ + NADPH + 3-oxo-13cis-docosenoyl-CoA ⇌ NADP+ + 3(S)-hydroxy-13-cis-docosenoyl-CoA in the endoplasmic reticulum. RE3230R, encoded by ELOVL1. PMID 10970790.
- 3(S)-hydroxy-13-cis-docosenoyl-CoA ⇌ H2O + trans,cis-2,13-docosadienoyl-CoA in the endoplasmic reticulum. RE3231R, encoded by ELOVL1. PMID 10970790.
- H+ + NADPH + trans,cis-2,13-docosadienoyl-CoA ⇌ (13Z)-docosenoyl-CoA + NADP+ in the endoplasmic reticulum. RE3232R, encoded by ELOVL1. PMID 10970790.
- (13Z)-docosenoyl-CoA + H+ + malonyl-CoA → CO2 + CoA + 3-oxo-cis-15-tetracosaenoyl-CoA in the endoplasmic reticulum. RE3226R, encoded by ELOVL5 or ELOVL1 or ELOVL6 or ELOVL2. PMID 10970790.
- H+ + NADPH + 3-oxo-cis-15-tetracosaenoyl-CoA ⇌ NADP+ + 3(S)-hydroxy-cis-15-tetracosaenoyl-CoA in the endoplasmic reticulum. RE3234R (EC 1.1.1.35), encoded by ELOVL1. PMID 10970790.
- 3(S)-hydroxy-cis-15-tetracosaenoyl-CoA ⇌ H2O + trans,cis-2,15-tetracosadienoyl-CoA in the endoplasmic reticulum. RE3235R (EC 1.1.1.35), encoded by ELOVL1. PMID 10970790.
- H+ + NADPH + trans,cis-2,15-tetracosadienoyl-CoA ⇌ (15Z)-tetracosenoyl-CoA + NADP+ in the endoplasmic reticulum. RE3236R, encoded by ELOVL1. PMID 10970790.

Subsystem: Fatty acid biosynthesis